M_tuberculosis_iNJ661m (ankueken/network_reduction_by_balanced_complexes): Glycerophospholipid metabolism
Organism: Mycobacterium tuberculosis H37Rv
30 reactions and 20 genes.
The model file names no subsystems; reactions are grouped by the subsystem or pathway that their identifiers have in BiGG, VMH, KEGG or MetaCyc, so a group may be only a fragment of its pathway.

reaction | equation | compartment | EC | gene rule | PMID
2AGPEAT180: 2 acyl glycerophospho ethanolamine acyltransferase n C180 | 2-Acyl-sn-glycero-3-phosphoethanolamine-n-C180 + ATP + octadecanoate-n-C180 => AMP + phosphatidylethanolamine-dioctadecanoyl-n-C180 + Diphosphate | cytoplasm | 2.3.1.40 | - | -
G16MTM2: Glycolipid 16 alpha D mannosyltransferase | acyl-phosphatidylinositol-mannoside-tuberculosis + GDP-D-mannose => acyl-phosphatidylinositol-mannoside-di-mannose-tuberculosis + GDP + H | cytoplasm | - | mgtA | -
LPLIPAL2E160: Lysophospholipase L2 2 acylglycerophosphoethanolamine n C160 | 2-Acyl-sn-glycero-3-phosphoethanolamine-n-C160 + H2O => sn-Glycero-3-phosphoethanolamine + H + Hexadecanoate-n-C160 | cytoplasm | 3.1.1.5 | Rv0183 | -
GPDDA2: Glycerophosphodiester phosphodiesterase Glycerophosphoethanolamine | sn-Glycero-3-phosphoethanolamine + H2O => Ethanolamine + Glycerol-3-phosphate + H | cytoplasm | 3.1.4.2, 3.1.4.46 | glpQ2 or glpQ1 | -
G3PAT160: glycerol 3 phosphate acyltransferase C160 | Glycerol-3-phosphate + Palmitoyl-ACP-n-C160ACP => 1-hexadecanoyl-sn-glycerol-3-phosphate + acyl-carrier-protein | cytoplasm | 2.3.1.15 | plsB1 | -
AGPAT160: 1 hexadecanoyl sn glycerol 3 phosphate O acyltransferase n C160 | 1-hexadecanoyl-sn-glycerol-3-phosphate + Palmitoyl-ACP-n-C160ACP => acyl-carrier-protein + 1-2-dihexadecanoyl-sn-glycerol-3-phosphate | cytoplasm | 2.3.1.51 | Rv2182c or plsC | -
DASYN160: CDP diacylglycerol synthetase n C160 | CTP + H + 1-2-dihexadecanoyl-sn-glycerol-3-phosphate => CDP-1-2-dihexadecanoylglycerol + Diphosphate | cytoplasm | 2.7.7.41 | cdsA | -
CDAPPA160: CDP Diacylglycerol pyrophostatase n C160 | CDP-1-2-dihexadecanoylglycerol + H2O => CMP + 2 H + 1-2-dihexadecanoyl-sn-glycerol-3-phosphate | cytoplasm | 3.6.1.26 | cdh | -
PAPA160: Phosphatidate phosphatase n C160 | H2O + 1-2-dihexadecanoyl-sn-glycerol-3-phosphate => 1-2-Diacyl-sn-glycerol-dihexadecanoyl-n-C160 + Phosphate | cytoplasm | 3.1.3.4 | Rv1755c | -
DAGK160: diacylglycerol kinase n C160 | 1-2-Diacyl-sn-glycerol-dihexadecanoyl-n-C160 + ATP => ADP + H + 1-2-dihexadecanoyl-sn-glycerol-3-phosphate | cytoplasm | 2.7.1.107 | Rv0499 | -
CDPPT160: CDP diacylglycerol inositon 3 phosphatidyltransferase | CDP-1-2-dihexadecanoylglycerol + myo-Inositol => CMP + H + phosphatidyl-1D-myo-inositol | cytoplasm | - | pgsA1 | -
PGSA160: Phosphatidylglycerol synthase n C160 | CDP-1-2-dihexadecanoylglycerol + Glycerol-3-phosphate => CMP + H + Phosphatidylglycerophosphate-dihexadecanoyl-n-C160 | cytoplasm | 2.7.8.5 | pgsA2 or pgsA3 | -
PGPP160: phosphatidylglycerol phosphate phosphatase n C160 | H2O + Phosphatidylglycerophosphate-dihexadecanoyl-n-C160 => Phosphatidylglycerol-dihexadecanoyl-n-C160 + Phosphate | cytoplasm | 3.1.3.27 | - | -
PSSA160: Phosphatidylserine syntase n C160 | CDP-1-2-dihexadecanoylglycerol + L-Serine => CMP + H + phosphatidylserine-dihexadecanoyl-n-C160 | cytoplasm | 2.7.8.8 | pssA | -
PSD160: Phosphatidylserine decarboxylase n C160 | H + phosphatidylserine-dihexadecanoyl-n-C160 => CO2 + phosphatidylethanolamine-dihexadecanoyl-n-C160 | cytoplasm | 4.1.1.65 | psd | -
AGPAT160190: 1 hexadecanoyl sn glycerol 3 phosphate O acyltransferase | 1-hexadecanoyl-sn-glycerol-3-phosphate + 10methyl-stearyoyl-ACP => acyl-carrier-protein + 1-2-sn-glycerol-3-phosphate | cytoplasm | - | Rv2182c or plsC | -
DASYN160190: CDP diacylglycerol synthetase C160 C190 | CTP + H + 1-2-sn-glycerol-3-phosphate => cdp-diacylglycerol-C160-C190 + Diphosphate | cytoplasm | - | cdsA | -
CDAPPA160190: CDP Diacylglycerol pyrophostatase C160 C190 | cdp-diacylglycerol-C160-C190 + H2O => CMP + 2 H + 1-2-sn-glycerol-3-phosphate | cytoplasm | - | cdh | -
CDPPT160190: CDP diacylglycerol inositon 3 phosphatidyltransferase | cdp-diacylglycerol-C160-C190 + myo-Inositol => CMP + H + phosphatidyl-1D-myo-inositol-C160-C190 | cytoplasm | - | pgsA1 | -
PGSA160190: Phosphatidylglycerol synthase C160 C190 | cdp-diacylglycerol-C160-C190 + Glycerol-3-phosphate => CMP + H + Phosphatidylglycerophosphate-hexadecanoyl-tuberculostearoyl-C160-C190 | cytoplasm | - | pgsA3 or pgsA2 | -
G3PAT190: glycerol 3 phosphate acyltransferase C190 | Glycerol-3-phosphate + 10methyl-stearyoyl-ACP => 1-Acyl-sn-glycerol-3-phosphate-branched-C190 + acyl-carrier-protein | cytoplasm | - | plsB1 | -
AGPAT190: 1 hexadecanoyl sn glycerol 3 phosphate O acyltransferase | 1-Acyl-sn-glycerol-3-phosphate-branched-C190 + 10methyl-stearyoyl-ACP => acyl-carrier-protein + 1-2-sn-glycerol-3-phosphate | cytoplasm | - | plsC or Rv2182c | -
DASYN190190: CDP diacylglycerol synthetase C190 C190 | CTP + H + 1-2-sn-glycerol-3-phosphate => cdp-diacylglycerol-C190-C190 + Diphosphate | cytoplasm | - | cdsA | -
CDAPPA190: CDP Diacylglycerol pyrophostatase C190 | cdp-diacylglycerol-C190-C190 + H2O => CMP + 2 H + 1-2-sn-glycerol-3-phosphate | cytoplasm | - | cdh | -
PGSA190: Phosphatidylglycerol synthase C190 | cdp-diacylglycerol-C190-C190 + Glycerol-3-phosphate => CMP + H + Phosphatidylglycerophosphate-dituberculostearoyl-C190 | cytoplasm | - | pgsA3 or pgsA2 | -
G3PD1_f: glycerol 3 phosphate dehydrogenase NAD | Glycerol-3-phosphate + Nicotinamide-adenine-dinucleotide => Dihydroxyacetone-phosphate + H + Nicotinamide-adenine-dinucleotide-reduced | cytoplasm | 1.1.1.8, 1.1.1.94 | gpdA1 or glpD1 or gpdA2 or glpD2 | -
G3PD1_b: glycerol 3 phosphate dehydrogenase NAD | Dihydroxyacetone-phosphate + H + Nicotinamide-adenine-dinucleotide-reduced => Glycerol-3-phosphate + Nicotinamide-adenine-dinucleotide | cytoplasm | 1.1.1.8, 1.1.1.94 | gpdA1 or glpD1 or gpdA2 or glpD2 | -
2AGPEAT160: 2 acyl glycerophospho ethanolamine acyltransferase n C160 | 2-Acyl-sn-glycero-3-phosphoethanolamine-n-C160 + ATP + Hexadecanoate-n-C160 => AMP + phosphatidylethanolamine-dihexadecanoyl-n-C160 + Diphosphate | cytoplasm | 2.3.1.40 | - | -
CLPNS160190_f: cardiolipin synthase C160 C190 tuberculosis | 2 Phosphatidylglycerol-hexadecanoyl-methylstearoyl => cardiolipin-dihexadecanoyl-dimethylstearoyl + Glycerol | cytoplasm | - | - | -
CLPNS160190_b: cardiolipin synthase C160 C190 tuberculosis | cardiolipin-dihexadecanoyl-dimethylstearoyl + Glycerol => 2 Phosphatidylglycerol-hexadecanoyl-methylstearoyl | cytoplasm | - | - | -